One subsystem of LPL_RA8 (Devlin-Moyer/macaw), a genome-scale metabolic model of Lactiplantibacillus plantarum WCFS1: 3 reactions and 3 genes.

- D-glyceraldehyde 3-phosphate + H+ + pyruvate → CO2 + 1-deoxy-D-xylulose 5-phosphate in the system. 1-deoxy-D-xylulose 5-phosphate synthase;1-deoxyxylulose-5-phosphate synthase;1-deoxy-D-xylulose-5-phosphate synthase (EC 2.2.1.7), encoded by lp_2610.
- isopentenyl diphosphate ⇌ dimethylallyl diphosphate in the system. isopentenyl pyrophosphate isomerase;isopentenyl diphosphate isomerase;IPP isomerase;isopentenyl-diphosphate delta-isomerase;isopentenyl-diphosphate Delta-isomerase (EC 5.3.3.2), encoded by lp_1732.
- 4-(cytidine 5'-diphospho)-2-C-methyl-D-erythritol + ATP → 2-phospho-4-(cytidine 5'-diphospho)-2-C-methyl-D-erythritol + ADP + H+ in the system. 4-(cytidine 5'-diphospho)-2-C-methyl-D-erythritol kinase;4-diphosphocytidyl-2-C-methyl-D-erythritol kinase (EC 2.7.1.148), encoded by lp_0460.

Subsystem: methylerythritol phosphate pathway II